AGORA2 Salmonella enterica subsp enterica serovar Typhi str BL196: Xenobiotics metabolism
Organism: Salmonella enterica subsp enterica serovar Typhi str BL196
47 reactions and 38 genes.

1. alcophosphamide:NAD+ oxidoreductase
   Aldophosphamide + proton + Nicotinamide adenine dinucleotide - reduced <=> Alcophosphamide + Nicotinamide adenine dinucleotide  (cytosol)
   Genes: STBL196_RS0123465 or WP_000787713.1 or STBL196_RS0103345 or WP_000864933.1

2. 2-carboxybenzaldehyde dehydrogenase
   Water + Nicotinamide adenine dinucleotide + o-Formylbenzoic acid <=> 2 proton + Nicotinamide adenine dinucleotide - reduced + Phthalate  (cytosol)
   Genes: STBL196_RS0105085 or WP_001289141.1 or WP_000799940.1

3. 2-Hydroxy-6-oxo-6-(2-carboxyphenyl)-hexa-2,4-dienoate hydrolase
   2-Hydroxy-6-oxo-6-(2-carboxyphenyl)-hexa-2,4-dienoate + Water <=> proton + 2-Oxopent-4-enoate + Phthalate  (cytosol)
   Genes: STBL196_RS0120765

4. 2-Hydroxy-6-oxo-(2-aminophenyl)-hexa-2,4-dienoate benzoylhydrolase
   2-Hydroxy-6-oxo-(2-aminophenyl)-hexa-2,4-dienoate + Water <=> anthranilate + proton + 2-Oxopent-4-enoate  (cytosol)
   Genes: STBL196_RS0120765

5. 2-Hydroxy-6-oxo-octa-2,4-dienoate acylhydrolase
   2-Hydroxy-6-oxo-octa-2,4-dienoate + Water <=> proton + 2-Oxopent-4-enoate + Propionate  (cytosol)
   Genes: STBL196_RS0120765

6. 2-chloro-2,5-dihydro-5-oxofuran-2-acetate lyase
   proton + 2,3,5-Trichloro-cis,cis-muconate <=> Hydrochloric Acid + 2,5-Dichloro-carboxymethylenebut-2-en-4-olide  (cytosol)
   Genes: WP_001129710.1

7. 3-Chloro-cis,cis-muconate cycloisomerisation
   3-Chloro-cis,cis-muconate + proton <=> Hydrochloric Acid + 4-Carboxymethylenebut-2-en-4-olide  (cytosol)
   Genes: WP_001129710.1

8. 2,5-Dichloro-cis,cis-muconate synthase
   Hydrochloric Acid + trans-2-Chlorodienelactone <=> 2,5-Dichloro-cis,cis-muconate + proton  (cytosol)
   Genes: WP_001129710.1

9. Dichloromethane chloride-lyase (chloride-hydrolysing)
   Dichloromethane + Water <=> 2 Hydrochloric Acid + formaldehyde  (cytosol)
   Genes: STBL196_RS0100590 or WP_000281718.1 or STBL196_RS0103010

10. formaldehyde:NAD+ oxidoreductase (mycothiol-formylating)
   formaldehyde + Mycothiol + Nicotinamide adenine dinucleotide <=> proton + Nicotinamide adenine dinucleotide - reduced + S-Formylmycothiol  (cytosol)
   Genes: WP_001289141.1 or WP_000799940.1 or STBL196_RS0105085

11. Cyclohexylamine:oxygen oxidoreductase (deaminating)
   Cyclohexylamine + Water + O2 => Cyclohexanone + Hydrogen peroxide + Ammonium  (cytosol)
   Genes: WP_000989173.1 or STBL196_RS0113285

12. cyclohexane-1,2-dione acylhydrolase (decyclizing)
   6-Oxohexanoate + proton <=> Cyclohexan-1,2-dione + Water  (cytosol)
   Genes: STBL196_RS0112040

13. cis-2-Chloro-4-carboxymethylenebut-2-en-1,4-olide cis-trans-isomerase
   cis-2-Chlorodienelactone <=> trans-2-Chlorodienelactone  (cytosol)
   Genes: STBL196_RS0112045

14. cis-3-Chloro-2-propene-1-ol:NAD+ oxidoreductase
   cis-3-Chloro-2-propene-1-ol + Nicotinamide adenine dinucleotide <=> cis-3-Chloroallyl aldehyde + proton + Nicotinamide adenine dinucleotide - reduced  (cytosol)
   Genes: STBL196_RS0123465 or WP_000787713.1 or WP_000864933.1 or STBL196_RS0103345

15. Cephalosporin-C acetylhdrolase
   Cephalosporin C + Water <=> Acetate + Deacetylcephalosporin C + proton  (cytosol)
   Genes: WP_000213959.1

16. Malonyl-CoA:3,4-dichloroaniline N-malonyltransferase
   3,4-Dichloroaniline + Malonyl-CoA <=> N-(3,4-Dichlorophenyl)-malonamate + Coenzyme A  (cytosol)
   Genes: STBL196_RS0118670 or WP_000200336.1

17. 5,6-dihydro-5-fluorouracil amidohydrolase
   5,6-Dihydro-5-fluorouracil + Water <=> alpha-Fluoro-beta-ureidopropionic acid + proton  (cytosol)
   Genes: STBL196_RS0119705

18. 5-deoxy-5-fluorocytidine aminohydrolase
   5-Deoxy-5-fluorocytidine + Water + proton <=> 5-Deoxy-5-fluorouridine + Ammonium  (cytosol)
   Genes: STBL196_RS0107365

19. N-Formimino-L-aspartate iminohydrolase
   Water + N-Formimino-L-aspartate <=> N-Formyl-L-aspartate + Ammonium  (cytosol)
   Genes: STBL196_RS0107430

20. ATP:5-fluorodeoxyuridine 5-phosphotransferase
   5-Fluorodeoxyuridine + ATP <=> 5-Fluorodeoxyuridine monophosphate + ADP  (cytosol)
   Genes: WP_001173663.1

21. 5-fluoromuconolactone lyase (decyclizing)
   2-Fluoro-cis,cis-muconate + proton <=> 5-Fluoromuconolactone  (cytosol)
   Genes: WP_001129710.1

22. ATP:5-fluorouridine 5-phosphotransferase
   5-Fluorouridine + ATP <=> 5-Fluorouridine monophosphate + ADP  (cytosol)
   Genes: STBL196_RS0102300 or WP_001763972.1

23. 5-fluorouridine monophosphate:diphosphate phospho-alpha-D-ribosyl-transferase
   5-Fluorouracil + proton + 5-Phospho-alpha-D-ribose 1-diphosphate <=> 5-Fluorouridine monophosphate + Diphosphate  (cytosol)
   Genes: WP_000334231.1 or STBL196_RS0104525

24. ATP:guanidinoethyyl-methyl-phosphate phosphotransferase
   ATP + Guanidinoethyl methyl phosphate <=> ADP + proton + N-Phosphoguanidinoethyl methyl phosphate  (cytosol)
   Genes: STBL196_RS0107555 or WP_000529558.1

25. Trichloroethanol:NAD+ Oxidoreductase, EC 1.1.1.1
   Chloral Hydrate + proton + Nicotinamide adenine dinucleotide - reduced => Trichloroethanol + Water + Nicotinamide adenine dinucleotide  (cytosol)
   Genes: STBL196_RS0103345 or WP_000864933.1 or STBL196_RS0123465 or WP_000787713.1
   KEGG R07105

26. 4-Hydroxymethylsalicylaldehyde: NAD+ Oxidoreductase
   2-Hydroxy-4-hydroxymethyl-benzaldehyde + Water + Nicotinamide adenine dinucleotide <=> 4-Hydroxymethylsalicylate + 2 proton + Nicotinamide adenine dinucleotide - reduced  (cytosol)
   Genes: STBL196_RS0105085 or WP_000799940.1 or WP_001289141.1

27. 1-Hydroxy-2-naphthaldehyde: NAD+ Oxidoreductase
   1-Hydroxy-2-naphthaldehyde + Water + Nicotinamide adenine dinucleotide <=> 1-Hydroxy-2-naphthoate + 2 proton + Nicotinamide adenine dinucleotide - reduced  (cytosol)
   Genes: WP_000799940.1 or WP_001289141.1 or STBL196_RS0105085

28. 2-hydroxy-6-oxocyclohexane-1-carbonyl-CoA hydrolase (decyclizing)
   6-Oxo-2-hydroxycyclohexane-1-carboxyl-CoA + Water <=> 3-Hydroxypimelyl-CoA + proton  (cytosol)
   Genes: WP_000425481.1 or STBL196_RS0111955

29. 6-oxocyclohex-1-ene-1-carbonyl-CoA hydrolase (decyclizing)
   6-Ketoxycyclohex-1-ene-1-carboxyl-CoA + 2 Water <=> 3-Hydroxypimelyl-CoA + proton  (cytosol)
   Genes: STBL196_RS0120765

30. 4-hydroxy-5-phenyltetrahydro-1,3-oxazin-2-one:NAD+ oxidoreductase
   4-Hydroxy-5-phenyltetrahydro-1,3-oxazin-2-one + Nicotinamide adenine dinucleotide <=> 5-Phenyl-1,3-oxazinane-2,4-dione + proton + Nicotinamide adenine dinucleotide - reduced  (cytosol)
   Genes: WP_000864933.1 or STBL196_RS0103345 or WP_000787713.1 or STBL196_RS0123465

31. 3-Isopropylbut-3-enoyl-CoA thioesterase
   3-Isopropylbut-3-enoyl-CoA + Water <=> 3-Isopropylbut-3-enoic acid + Coenzyme A + 2 proton  (cytosol)
   Genes: STBL196_RS0111955 or WP_000425481.1

32. 4-Isopropenyl-2-oxy-cyclohexanecarboxyl-CoA Hydrolase
   4-Isopropenyl-2-ketocyclohexane-1-carboxyl-CoA + Water <=> 3-Isopropenylpimelyl-CoA + proton  (cytosol)
   Genes: STBL196_RS0120765

33. 2-Ketocyclohexane-1-carboxyl-CoA Hydrolase
   2-Oxocyclohexane-1-carbonyl-CoA + Water <=> 2 proton + Pimeloyl-CoA  (cytosol)
   Genes: STBL196_RS0111955 or WP_000425481.1

34. ATP:5-methyldeoxycytidine-5-phosphate phosphotransferase
   ATP + Deoxy-5-methylcytidylate <=> 5-Methyldeoxycytidine diphosphate + ADP  (cytosol)
   Genes: WP_000224567.1

35. 3-Methylsalicylaldehyde: NAD+ Oxidoreductase
   Water + 2-Hydroxy-3-methylbenzaldehyde + Nicotinamide adenine dinucleotide <=> 3-Methylsalicylate + 2 proton + Nicotinamide adenine dinucleotide - reduced  (cytosol)
   Genes: STBL196_RS0105085 or WP_000799940.1 or WP_001289141.1

36. 1-Naphthaldehyde: NAD+ Oxidoreductase
   1-Naphthaldehyde + Water + Nicotinamide adenine dinucleotide <=> alpha-Naphthoic acid + 2 proton + Nicotinamide adenine dinucleotide - reduced  (cytosol)
   Genes: STBL196_RS0105085 or WP_001289141.1 or WP_000799940.1

37. 2-Naphthaldehyde: NAD+ Oxidoreductase
   2-Naphthaldehyde + Water + Nicotinamide adenine dinucleotide <=> beta-Naphthoic acid + 2 proton + Nicotinamide adenine dinucleotide - reduced  (cytosol)
   Genes: STBL196_RS0105085 or WP_000799940.1 or WP_001289141.1

38. 6-Oxo-2-hydroxy-7-(4-chlorophenyl)-3,8,8-trichloroocta-2E,4E,7E-trienoate hydrolase
   6-Oxo-2-hydroxy-7-(4-chlorophenyl)-3,8,8-trichloroocta-2E,4E,7E- trienoate + Water <=> 2-(4-Chlorophenyl)-3,3-dichloropropenoate + proton + 2-Hydroxy-3-chloropenta-2,4-dienoate  (cytosol)
   Genes: STBL196_RS0120765

39. Penicillin hydrolase
   Water + Penicillin <=> proton + Penicilloic acid  (cytosol)
   Genes: STBL196_RS0119705

40. Penicillin G Hydrolase
   Water + Penicillin G => Benzylpenicilloic acid + proton  (cytosol)
   Genes: STBL196_RS0119705

41. Paraoxon Hydrolase
   Water + Paraoxon <=> 4-nitrophenolate + Diethylphosphoric acid + proton  (cytosol)
   Genes: STBL196_RS0114360 or WP_001079741.1

42. Parathion Hydrolase
   Water + Parathion <=> 4-nitrophenolate + Diethylthiophosphoric acid + proton  (cytosol)
   Genes: WP_001079741.1 or STBL196_RS0114360

43. 2-phenyl-1,3-propanediol monocarbamate:NAD+ oxidoreductase
   2-Phenyl-1,3-propanediol monocarbamate + Nicotinamide adenine dinucleotide <=> 3-Carbamoyl-2-phenylpropionaldehyde + proton + Nicotinamide adenine dinucleotide - reduced  (cytosol)
   Genes: WP_000787713.1 or STBL196_RS0123465 or WP_000864933.1 or STBL196_RS0103345

44. Styrene-oxide isomerase
   Styrene oxide <=> phenylacetaldehyde  (cytosol)
   Genes: WP_000558990.1

45. trans-3-Chloro-2-propene-1-ol:NAD+ oxidoreductase
   Nicotinamide adenine dinucleotide + trans-3-Chloro-2-propene-1-ol <=> proton + Nicotinamide adenine dinucleotide - reduced + trans-3-Chloroallyl aldehyde  (cytosol)
   Genes: WP_000787713.1 or STBL196_RS0123465 or WP_000864933.1 or STBL196_RS0103345

46. 6-thioinosine 5-monophosphate:NAD+ oxidoreductase
   6-Thioinosine 5-monophosphate + Water + Nicotinamide adenine dinucleotide <=> 6-Thioxanthine 5-monophosphate + proton + Nicotinamide adenine dinucleotide - reduced  (cytosol)
   Genes: WP_000944174.1

47. ATP:viomycin O-phosphotransferase
   ATP + Viomycin <=> ADP + proton + O-Phosphoviomycin  (cytosol)
   Genes: STBL196_RS0120370 or WP_000002902.1